AGORA2 Staphylococcus epidermidis NIH04008: Tyrosine metabolism
Organism: Staphylococcus epidermidis NIH04008
7 reactions and 10 genes.

1. 3, 4-Dihydroxyphenylethyleneglycol:NAD+ Oxidoreductase (34DHOXPEGOX), EC 1.1.1.1
   3,4-Dihydroxymandelaldehyde + H+ + NADH <-> 3,4-Dihydroxyphenylethyleneglycol + NAD+  (cytosol)
   Genes: WP_002484496.1 or HMPREF9972_RS04770 or HMPREF9972_RS12975

2. 2-oxo-hept-3-ene-1,7-dioate hydratase (OHEDH), EC 4.2.1.-
   2-Oxohept-3-ene-1,7-dioate + H2O -> 2,4-Dihydroxyhept-2-enedioate  (cytosol)
   Genes: HMPREF9972_RS10295

3. prephenate dehydrogenase (PPND), EC 1.3.1.12
   NAD+ + Prephenate -> 3-(4-hydroxyphenyl)pyruvate + CO2 + NADH  (cytosol)
   Genes: 979222.3.1286_15.peg

4. 4-Hydroxyphenylpyruvate:oxygen oxidoreductase (decarboxylating) (34HPPORdc)
   2 3-(4-hydroxyphenyl)pyruvate + O2 -> 2 4-hydroxyphenylacetate + 2 CO2  (cytosol)
   Genes: EQW00_RS02175

5. Tyrosine Transaminase (TYRTA), EC 2.6.1.1, 2.6.1.5, 2.6.1.57, 2.6.1.9
   2-Oxoglutarate + L-tyrosine <-> 3-(4-hydroxyphenyl)pyruvate + L-glutamate  (cytosol)
   Genes: 979222.3.1422_21.peg

6. PrephenateNADP+ oxidoreductase(decarboxylating) (PPND2), EC 1.3.1.13
   NADP+ + Prephenate -> 3-(4-hydroxyphenyl)pyruvate + CO2 + NADPH  (cytosol)
   Genes: HMPREF9972_RS06540 or EQW00_RS07430

7. ATP:[protein]-L-tyrosine O-phosphotransferase (receptor-type) (PTPT)
   ATP + H+ + Protein tyrosine <-> Protein Tyrosine Phosphate + ADP  (cytosol)
   Genes: EQW00_RS07650